One subsystem of filtered-Reactions.tbl (DriesClose/Validation-PaRMMoSaHN), a genome-scale metabolic model of an organism or community that the file does not name: 31 reactions and 11 genes.

reaction | equation | compartment | EC | gene rule | PMID
ATP:D-fructose-6-phosphate 1-phosphotransferase | ATP + D-fructose-6-phosphate → H+ + ADP + D-fructose-1,6-bisphosphate | cytosol | 2.7.1.11 | EGBHEG_06845 or EGBHEG_18480 | -
D-fructose-1,6-bisphosphate D-glyceraldehyde-3-phosphate-lyase (glycerone-phosphate-forming) | D-fructose-1,6-bisphosphate ⇌ Glycerone-phosphate + Glyceraldehyde3-phosphate | cytosol | 4.1.2.13, 4.1.2.7 | EGBHEG_00765 | -
Sedoheptulose 1,7-bisphosphate D-glyceraldehyde-3-phosphate-lyase | Sedoheptulose 1,7-bisphosphate ⇌ Glycerone-phosphate + D-Erythrose4-phosphate | cytosol | 4.1.2.13, 4.1.2.7 | EGBHEG_00765 | -
D-Fructose 1-phosphate D-glyceraldehyde-3-phosphate-lyase | D-fructose-1-phosphate ⇌ Glycerone-phosphate + D-Glyceraldehyde | cytosol | 4.1.2.13, 4.1.2.7 | EGBHEG_00765 | -
beta-D-fructose-1,6-bisphosphate D-glyceraldehyde-3-phosphate-lyase (glycerone-phosphate-forming) | 1,6-di-O-phosphonato-beta-D-fructofuranose ⇌ Glycerone-phosphate + Glyceraldehyde3-phosphate | cytosol | 4.1.2.13, 4.1.2.7 | EGBHEG_00765 | -
D-Fructose 6-phosphate:D-glyceraldehyde-3-phosphate glycolaldehyde transferase | D-fructose-6-phosphate + Glyceraldehyde3-phosphate ⇌ D-Xylulose5-phosphate + D-Erythrose4-phosphate | cytosol | 2.2.1.1 | EGBHEG_03105 or EGBHEG_07880 or EGBHEG_07930 or EGBHEG_09055 | -
D-Ribulose-5-phosphate 3-epimerase | D-Ribulose5-phosphate ⇌ D-Xylulose5-phosphate | cytosol | 5.1.3.1 | EGBHEG_09675 or EGBHEG_19430 or EGBHEG_25675 | -
Sedoheptulose-7-phosphate:D-glyceraldehyde-3-phosphate glycolaldehyde transferase | Glyceraldehyde3-phosphate + Sedoheptulose7-phosphate ⇌ ribose-5-phosphate + D-Xylulose5-phosphate | cytosol | 2.2.1.1 | EGBHEG_03105 or EGBHEG_07880 or EGBHEG_07930 or EGBHEG_09055 | -
sedoheptulose-7-phosphate:D-glyceraldehyde-3-phosphate glycolaldehydetransferase | ribose-5-phosphate + Aminofructose 6-phosphate ⇌ Sedoheptulose7-phosphate + Iminoerythrose 4-phosphate | cytosol | 2.2.1.1 | EGBHEG_03105 or EGBHEG_07880 or EGBHEG_07930 or EGBHEG_09055 | -
ATP:Sedoheptulose 7-phosphate 1-phosphotransferase | ATP + Sedoheptulose7-phosphate → H+ + ADP + Sedoheptulose 1,7-bisphosphate | cytosol | 2.7.1.11 | EGBHEG_06845 or EGBHEG_18480 | -
CTP:Sedoheptulose 7-phosphate 1-phosphotransferase | CTP + Sedoheptulose7-phosphate → H+ + CDP + Sedoheptulose 1,7-bisphosphate | cytosol | 2.7.1.11 | EGBHEG_06845 or EGBHEG_18480 | -
UTP:Sedoheptulose 7-phosphate 1-phosphotransferase | UTP + Sedoheptulose7-phosphate → H+ + UDP + Sedoheptulose 1,7-bisphosphate | cytosol | 2.7.1.11 | EGBHEG_06845 or EGBHEG_18480 | -
ITP:Sedoheptulose 7-phosphate 1-phosphotransferase | ITP + Sedoheptulose7-phosphate → H+ + IDP + Sedoheptulose 1,7-bisphosphate | cytosol | 2.7.1.11 | EGBHEG_06845 or EGBHEG_18480 | -
D-Sedoheptulose-7-phosphate:thiamin diphosphate glycolaldehydetransferase | TPP + Sedoheptulose7-phosphate ⇌ ribose-5-phosphate + 2-(1,2-Dihydroxyethyl)-TPP | cytosol | 2.2.1.1 | EGBHEG_03105 or EGBHEG_07880 or EGBHEG_07930 or EGBHEG_09055 | -
D-xylulose-5-phosphate:thiamin diphosphate glycolaldehydetransferase | TPP + D-Xylulose5-phosphate ⇌ Glyceraldehyde3-phosphate + 2-(1,2-Dihydroxyethyl)-TPP | cytosol | 2.2.1.1 | EGBHEG_03105 or EGBHEG_07880 or EGBHEG_07930 or EGBHEG_09055 | -
Sedoheptulose-7-phosphate:D-glyceraldehyde-3-phosphate glycolaldehyde transferase | Glyceraldehyde3-phosphate + Sedoheptulose7-phosphate ⇌ D-Xylulose5-phosphate + alpha-D-Ribose 5-phosphate | cytosol | 2.2.1.1 | EGBHEG_03105 or EGBHEG_07880 or EGBHEG_07930 or EGBHEG_09055 | -
beta-D-Fructose 6-phosphate:D-glyceraldehyde-3-phosphate glycolaldehyde transferase | Glyceraldehyde3-phosphate + 6-O-phosphonato-beta-D-fructofuranose ⇌ D-Xylulose5-phosphate + D-Erythrose4-phosphate | cytosol | 2.2.1.1 | EGBHEG_03105 or EGBHEG_07880 or EGBHEG_07930 or EGBHEG_09055 | -
sedoheptulose-7-phosphate:D-glyceraldehyde-3-phosphate glycolaldehydetransferase | Aminofructose 6-phosphate + alpha-D-Ribose 5-phosphate ⇌ Sedoheptulose7-phosphate + Iminoerythrose 4-phosphate | cytosol | 2.2.1.1 | EGBHEG_03105 or EGBHEG_07880 or EGBHEG_07930 or EGBHEG_09055 | -
D-Sedoheptulose-7-phosphate:thiamin diphosphate glycolaldehydetransferase | TPP + Sedoheptulose7-phosphate ⇌ 2-(1,2-Dihydroxyethyl)-TPP + alpha-D-Ribose 5-phosphate | cytosol | 2.2.1.1 | EGBHEG_03105 or EGBHEG_07880 or EGBHEG_07930 or EGBHEG_09055 | -
CTP:D-fructose-6-phosphate 1-phosphotransferase | CTP + D-fructose-6-phosphate → H+ + CDP + D-fructose-1,6-bisphosphate | cytosol | 2.7.1.11 | EGBHEG_06845 or EGBHEG_18480 | -
UTP:D-fructose-6-phosphate 1-phosphotransferase | UTP + D-fructose-6-phosphate → H+ + UDP + D-fructose-1,6-bisphosphate | cytosol | 2.7.1.11 | EGBHEG_06845 or EGBHEG_18480 | -
ITP:D-fructose-6-phosphate 1-phosphotransferase | ITP + D-fructose-6-phosphate → H+ + IDP + D-fructose-1,6-bisphosphate | cytosol | 2.7.1.11 | EGBHEG_06845 or EGBHEG_18480 | -
ATP:D-tagatose-6-phosphate 1-phosphotransferase | ATP + D-Tagatose 6-phosphate → H+ + ADP + D-Tagatose 1,6-biphosphate | cytosol | 2.7.1.11 | EGBHEG_00460 or EGBHEG_06845 or EGBHEG_18480 | -
CTP:D-Tagatose 6-phosphate 1-phosphotransferase | CTP + D-Tagatose 6-phosphate → H+ + CDP + D-Tagatose 1,6-biphosphate | cytosol | 2.7.1.11 | EGBHEG_06845 or EGBHEG_18480 | -
UTP:D-Tagatose 6-phosphate 1-phosphotransferase | UTP + D-Tagatose 6-phosphate → H+ + UDP + D-Tagatose 1,6-biphosphate | cytosol | 2.7.1.11 | EGBHEG_06845 or EGBHEG_18480 | -
ITP:D-Tagatose 6-phosphate 1-phosphotransferase | ITP + D-Tagatose 6-phosphate → H+ + IDP + D-Tagatose 1,6-biphosphate | cytosol | 2.7.1.11 | EGBHEG_06845 or EGBHEG_18480 | -
CTP:D-fructose-6-phosphate 1-phosphotransferase | CTP + 6-O-phosphonato-beta-D-fructofuranose → H+ + CDP + 1,6-di-O-phosphonato-beta-D-fructofuranose | cytosol | 2.7.1.11 | EGBHEG_06845 or EGBHEG_18480 | -
UTP:D-fructose-6-phosphate 1-phosphotransferase | UTP + 6-O-phosphonato-beta-D-fructofuranose → H+ + UDP + 1,6-di-O-phosphonato-beta-D-fructofuranose | cytosol | 2.7.1.11 | EGBHEG_06845 or EGBHEG_18480 | -
ITP:D-fructose-6-phosphate 1-phosphotransferase | ITP + 6-O-phosphonato-beta-D-fructofuranose → H+ + IDP + 1,6-di-O-phosphonato-beta-D-fructofuranose | cytosol | 2.7.1.11 | EGBHEG_06845 or EGBHEG_18480 | -
ATP:D-fructose-6-phosphate 1-phosphotransferase | ATP + 6-O-phosphonato-beta-D-fructofuranose → H+ + ADP + 1,6-di-O-phosphonato-beta-D-fructofuranose | cytosol | 2.7.1.11 | EGBHEG_06845 or EGBHEG_18480 | -
Ribulose Phosphate 3 Epimerase | L-ribulose-5-phosphate ⇌ L-Xylulose 5-phosphate | cytosol | 5.1.3.1 | EGBHEG_09675 or EGBHEG_19430 or EGBHEG_25675 | -

Genes: EGBHEG_06845, EGBHEG_18480, EGBHEG_03105, EGBHEG_07880, EGBHEG_07930, EGBHEG_09055, EGBHEG_00765, EGBHEG_09675, EGBHEG_19430, EGBHEG_25675, EGBHEG_00460

Subsystem: formaldehyde assimilation II (assimilatory RuMP Cycle)